Benzoate degradation - Burkholderia oklahomensis C6786
KEGG pathway boc00362
Organism: Burkholderia oklahomensis C6786 (Prokaryotes > Bacteria > Betaproteobacteria > Burkholderia)
The steps and any description are KEGG's general ones. This genome's genes are matched to them by orthology.
Class: Metabolism > Xenobiotics biodegradation and metabolism

## Catechol ortho-cleavage, catechol => 3-oxoadipate (module M00568, complete in this genome)
(1) Catechol => cis,cis-Muconate. Catechol + Oxygen <=> cis,cis-Muconate (R00817, EC 1.13.11.1). Catalysed by catechol 1,2-dioxygenase: catA (BG90_4483).
(2) cis,cis-Muconate <=> (S)-5-Oxo-2,5-dihydrofuran-2-acetate (R06989, EC 5.5.1.1). Catalysed by muconate cycloisomerase: BG90_4484.
(3) (S)-5-Oxo-2,5-dihydrofuran-2-acetate <=> 2-Oxo-2,3-dihydrofuran-5-acetate (R06990, EC 5.3.3.4). Catalysed by muconolactone D-isomerase: catC (BG90_4482).
(4) 2-Oxo-2,3-dihydrofuran-5-acetate => 3-Oxoadipate. 2-Oxo-2,3-dihydrofuran-5-acetate + H2O <=> 3-Oxoadipate (R02991, EC 3.1.1.24). Catalysed by 3-oxoadipate enol-lactonase: BG90_2885, BG90_3014, pcaD (BG90_4120).

## Further reactions
- Cyclohexane-1-carboxylate => trans-4-Hydroxycyclohexanecarboxylate. Cyclohexane-1-carboxylate + 2 Reduced ferredoxin + Oxygen + 2 H+ <=> trans-4-Hydroxycyclohexanecarboxylate + 2 Oxidized ferredoxin + H2O (R13327, EC 1.14.15.40). Catalysed by 3-phenylpropionate/trans-cinnamate dioxygenase ferredoxin reductase component: BG90_5516; ferredoxin, 2Fe-2S: fdx (BG90_2824).
- 4-Hydroxy-2-oxopentanoate => Acetaldehyde + Pyruvate. Acetaldehyde + Pyruvate <=> 4-Hydroxy-2-oxopentanoate (R00750, EC 4.1.3.39). Catalysed by 4-hydroxy 2-oxovalerate aldolase: dmpG (BG90_4586).
- Acetaldehyde <=> Acetyl-CoA. Acetaldehyde + CoA + NAD+ <=> Acetyl-CoA + NADH + H+ (R00228, EC 1.2.1.10). Catalysed by acetaldehyde dehydrogenase: BG90_4585.
- 2-Hydroxymuconate <=> gamma-Oxalocrotonate (R03966, EC 5.3.2.6). Catalysed by 4-oxalocrotonate tautomerase: BG90_3819, dmpI (BG90_4345), BG90_4602.
- 3-Oxoadipate => 3-Oxoadipyl-CoA. Succinyl-CoA + 3-Oxoadipate <=> Succinate + 3-Oxoadipyl-CoA (R02990, EC 2.8.3.6). Catalysed by 3-oxoadipate CoA-transferase, alpha subunit: pcaI (BG90_4117); 3-oxoadipate CoA-transferase, beta subunit: pcaJ (BG90_4118).
- 3-Oxoadipyl-CoA => Succinyl-CoA + Acetyl-CoA. Succinyl-CoA + Acetyl-CoA <=> CoA + 3-Oxoadipyl-CoA (R00829, EC 2.3.1.16, 2.3.1.174). Catalysed by acetyl-CoA acyltransferase: BG90_3116, BG90_943; 3-oxoadipyl-CoA thiolase: pcaF (BG90_1992), pcaF (BG90_3743).
- 3,4-Dihydroxybenzoate => 3-Carboxy-cis,cis-muconate. 3,4-Dihydroxybenzoate + Oxygen <=> 3-Carboxy-cis,cis-muconate (R01631, EC 1.13.11.3). Catalysed by protocatechuate 3,4-dioxygenase, alpha subunit: pcaG (BG90_5141); protocatechuate 3,4-dioxygenase, beta subunit: pcaH (BG90_5142).
- 3-Carboxy-cis,cis-muconate => 2-Carboxy-2,5-dihydro-5-oxofuran-2-acetate. 2-Carboxy-2,5-dihydro-5-oxofuran-2-acetate <=> 3-Carboxy-cis,cis-muconate (R03307, EC 5.5.1.2). Catalysed by 3-carboxy-cis,cis-muconate cycloisomerase: pcaB (BG90_4119).
- 2-Carboxy-2,5-dihydro-5-oxofuran-2-acetate <=> 2-Oxo-2,3-dihydrofuran-5-acetate. 2-Carboxy-2,5-dihydro-5-oxofuran-2-acetate <=> 2-Oxo-2,3-dihydrofuran-5-acetate + CO2 (R03470, EC 4.1.1.44). Catalysed by 4-carboxymuconolactone decarboxylase: BG90_3187, BG90_4042, pcaC (BG90_4121), BG90_5486.
- 4-Hydroxybenzoate <=> 3,4-Dihydroxybenzoate. 4-Hydroxybenzoate + Oxygen + NADPH + H+ <=> 3,4-Dihydroxybenzoate + NADP+ + H2O (R01298, EC 1.14.13.2). Catalysed by p-hydroxybenzoate 3-monooxygenase: BG90_4116.
- Pimeloyl-CoA => 6-Carboxyhex-2-enoyl-CoA. Pimeloyl-CoA + NAD+ <=> 6-Carboxyhex-2-enoyl-CoA + NADH + H+ (R05311, EC 1.3.1.62). Catalysed by pimeloyl-CoA dehydrogenase large subunit: BG90_376; pimeloyl-CoA dehydrogenase small subunit: BG90_1166, BG90_375.
- 3-Hydroxypimeloyl-CoA => 3-Oxopimeloyl-CoA. 3-Hydroxypimeloyl-CoA + NAD+ <=> 3-Oxopimeloyl-CoA + NADH + H+ (R05305, EC 1.1.1.35). Catalysed by 3-hydroxyacyl-CoA dehydrogenase / enoyl-CoA hydratase / 3-hydroxybutyryl-CoA epimerase: BG90_1514; 3-hydroxyacyl-CoA dehydrogenase: BG90_1168, BG90_3114, BG90_944.
- 3-Oxopimeloyl-CoA => Glutaryl-CoA. 3-Oxopimeloyl-CoA + CoA <=> Glutaryl-CoA + Acetyl-CoA (R05586, EC 2.3.1.16). Catalysed by acetyl-CoA acyltransferase: BG90_3116, BG90_943.
- Glutaryl-CoA => Crotonoyl-CoA. Glutaryl-CoA + Electron-transferring flavoprotein <=> Crotonoyl-CoA + Reduced electron-transferring flavoprotein + CO2 (R02488, EC 1.3.8.6). Catalysed by glutaryl-CoA dehydrogenase: BG90_2319.
- Crotonoyl-CoA => (S)-3-Hydroxybutanoyl-CoA. (S)-3-Hydroxybutanoyl-CoA <=> Crotonoyl-CoA + H2O (R03026, EC 4.2.1.17). Catalysed by enoyl-CoA hydratase: BG90_1994; 3-hydroxyacyl-CoA dehydrogenase / enoyl-CoA hydratase / 3-hydroxybutyryl-CoA epimerase: BG90_1514.
- (S)-3-Hydroxybutanoyl-CoA => Acetoacetyl-CoA. (S)-3-Hydroxybutanoyl-CoA + NADP+ <=> Acetoacetyl-CoA + NADPH + H+ (R01976, EC 1.1.1.157). Catalysed by 3-hydroxybutyryl-CoA dehydrogenase: BG90_4357.
- Acetoacetyl-CoA => Acetyl-CoA. 2 Acetyl-CoA <=> CoA + Acetoacetyl-CoA (R00238, EC 2.3.1.16, 2.3.1.9). Catalysed by acetyl-CoA C-acetyltransferase: BG90_1217, BG90_1515, BG90_3240, BG90_3246; acetyl-CoA acyltransferase: BG90_3116, BG90_943.
- Benzoate => (1R,6S)-1,6-Dihydroxycyclohexa-2,4-diene-1-carboxylate. Benzoate + NADH + H+ + Oxygen <=> (1R,6S)-1,6-Dihydroxycyclohexa-2,4-diene-1-carboxylate + NAD+ (R05621, EC 1.14.12.10). Catalysed by benzoate/toluate 1,2-dioxygenase subunit alpha: benA (BG90_4471); benzoate/toluate 1,2-dioxygenase subunit beta: benB (BG90_4470); benzoate/toluate 1,2-dioxygenase reductase component: BG90_4469.
- (1R,6S)-1,6-Dihydroxycyclohexa-2,4-diene-1-carboxylate => Catechol. (1R,6S)-1,6-Dihydroxycyclohexa-2,4-diene-1-carboxylate + NAD+ <=> Catechol + NADH + CO2 + H+ (R00813, EC 1.3.1.25). Catalysed by dihydroxycyclohexadiene carboxylate dehydrogenase: BG90_4468.
- Benzoate => (1R,6S)-1,6-Dihydroxycyclohexa-2,4-diene-1-carboxylate. Benzoate + NADPH + H+ + Oxygen <=> (1R,6S)-1,6-Dihydroxycyclohexa-2,4-diene-1-carboxylate + NADP+ (R05622, EC 1.14.12.10). Catalysed by benzoate/toluate 1,2-dioxygenase subunit alpha: benA; benzoate/toluate 1,2-dioxygenase subunit beta: benB; benzoate/toluate 1,2-dioxygenase reductase component: BG90_4469.

## Modules complete in this genome
- Benzoate degradation, benzoate => catechol / methylbenzoate => methylcatechol (M00551)
- Catechol ortho-cleavage, catechol => 3-oxoadipate (M00568)
